fatty acid biosynthesis initiation I in an organism or community that the file does not name
Subsystem of Andres (Talon-Jost/SynCom), a genome-scale metabolic model of an organism or community that the file does not name. It holds 12 reactions and 33 genes.

1. Acetyl-CoA carbon-dioxide ligase (rxn05321_c0), EC 2.1.3.15
   Acetyl-CoA + carboxybiotin => Malonyl-CoA + BIOT  (cytosol)
   Genes: gnl_DSMZ_unitig_0_quiver_consensus_1344597_1345535 and gnl_DSMZ_unitig_0_quiver_consensus_2219596_2220456

2. Malonyl-CoA:[acyl-carrier-protein] S-malonyltransferase (rxn05465_c0), EC 2.3.1.86
   Malonyl-CoA + ACP => CoA + Malonyl-acyl-carrierprotein-  (cytosol)
   Genes: gnl_DSMZ_unitig_0_quiver_consensus_2598392_2596794 or gnl_DSMZ_unitig_0_quiver_consensus_3470051_3471631 or gnl_DSMZ_unitig_0_quiver_consensus_4185976_4184468 or gnl_DSMZ_unitig_0_quiver_consensus_4565180_4563594 or gnl_DSMZ_unitig_0_quiver_consensus_5260070_5258406 or gnl_DSMZ_unitig_0_quiver_consensus_5481612_5480776 or gnl_DSMZ_unitig_0_quiver_consensus_5873916_5872237 or gnl_DSMZ_unitig_0_quiver_consensus_835956_836534

3. Octanoyl-[acyl-carrier protein]:malonyl-[acyl-carrier-protein] C-acyltransferase (decarboxylating) (rxn05343_c0), EC 2.3.1.86
   H+ + Octanoyl-ACP + Malonyl-acyl-carrierprotein- => CO2 + 3-oxodecanoyl-acp + ACP  (cytosol)
   Genes: gnl_DSMZ_unitig_0_quiver_consensus_1908170_1906956 or gnl_DSMZ_unitig_0_quiver_consensus_1968596_1969837 or gnl_DSMZ_unitig_0_quiver_consensus_2598392_2596794 or gnl_DSMZ_unitig_0_quiver_consensus_3470051_3471631 or gnl_DSMZ_unitig_0_quiver_consensus_3985814_3987070 or gnl_DSMZ_unitig_0_quiver_consensus_4185976_4184468 or gnl_DSMZ_unitig_0_quiver_consensus_4565180_4563594 or gnl_DSMZ_unitig_0_quiver_consensus_5260070_5258406 or gnl_DSMZ_unitig_0_quiver_consensus_545906_544686 or gnl_DSMZ_unitig_0_quiver_consensus_5873916_5872237 or gnl_DSMZ_unitig_0_quiver_consensus_835956_836534

4. acetyl-CoA:[acyl-carrier-protein] S-acetyltransferase (rxn05349_c0), EC 2.3.1.38
   Acetyl-CoA + ACP <=> CoA + Acetyl-ACP  (cytosol)
   Genes: (gnl_DSMZ_unitig_0_quiver_consensus_2932272_2935331 or gnl_DSMZ_unitig_0_quiver_consensus_3419041_3422097 or gnl_DSMZ_unitig_0_quiver_consensus_4711756_4708244 or gnl_DSMZ_unitig_0_quiver_consensus_4716292_4713167 or gnl_DSMZ_unitig_0_quiver_consensus_4720954_4717688 or gnl_DSMZ_unitig_0_quiver_consensus_4730790_4727614 or gnl_DSMZ_unitig_0_quiver_consensus_4822891_4819673) and (gnl_DSMZ_unitig_0_quiver_consensus_3383549_3393055 or gnl_DSMZ_unitig_0_quiver_consensus_3386798_3393154 or gnl_DSMZ_unitig_0_quiver_consensus_3388073_3397105 or gnl_DSMZ_unitig_0_quiver_consensus_3393302_3400600 or gnl_DSMZ_unitig_0_quiver_consensus_3403093_3409359 or gnl_DSMZ_unitig_0_quiver_consensus_3409498_3415758 or gnl_DSMZ_unitig_0_quiver_consensus_3410824_3419649 or gnl_DSMZ_unitig_0_quiver_consensus_3422829_3429188 or gnl_DSMZ_unitig_0_quiver_consensus_3429357_3436112 or gnl_DSMZ_unitig_0_quiver_consensus_4727494_4717817 or gnl_DSMZ_unitig_0_quiver_consensus_4738548_4730836 or gnl_DSMZ_unitig_0_quiver_consensus_4830643_4822946)

5. Acyl-[acyl-carrier-protein]:malonyl-[acyl-carrier-protein] C-acyltransferase (decarboxylating) (rxn05347_c0), EC 2.3.1.86
   H+ + Malonyl-acyl-carrierprotein- + Acetyl-ACP => CO2 + Acetoacetyl-ACP + ACP  (cytosol)
   Genes: gnl_DSMZ_unitig_0_quiver_consensus_1908170_1906956 or gnl_DSMZ_unitig_0_quiver_consensus_1968596_1969837 or gnl_DSMZ_unitig_0_quiver_consensus_2598392_2596794 or gnl_DSMZ_unitig_0_quiver_consensus_3470051_3471631 or gnl_DSMZ_unitig_0_quiver_consensus_3985814_3987070 or gnl_DSMZ_unitig_0_quiver_consensus_4185976_4184468 or gnl_DSMZ_unitig_0_quiver_consensus_4565180_4563594 or gnl_DSMZ_unitig_0_quiver_consensus_5260070_5258406 or gnl_DSMZ_unitig_0_quiver_consensus_545906_544686 or gnl_DSMZ_unitig_0_quiver_consensus_5873916_5872237 or gnl_DSMZ_unitig_0_quiver_consensus_835956_836534

6. Tetradecanoyl-[acyl-carrier protein]:malonyl-[acyl-carrier-protein] C-acyltransferase (decarboxylating) (rxn05344_c0), EC 2.3.1.86
   H+ + Myristoyl-ACP + Malonyl-acyl-carrierprotein- => CO2 + 3-oxohexadecanoyl-acp + ACP  (cytosol)
   Genes: gnl_DSMZ_unitig_0_quiver_consensus_1908170_1906956 or gnl_DSMZ_unitig_0_quiver_consensus_1968596_1969837 or gnl_DSMZ_unitig_0_quiver_consensus_2598392_2596794 or gnl_DSMZ_unitig_0_quiver_consensus_3470051_3471631 or gnl_DSMZ_unitig_0_quiver_consensus_3985814_3987070 or gnl_DSMZ_unitig_0_quiver_consensus_4185976_4184468 or gnl_DSMZ_unitig_0_quiver_consensus_4565180_4563594 or gnl_DSMZ_unitig_0_quiver_consensus_5260070_5258406 or gnl_DSMZ_unitig_0_quiver_consensus_545906_544686 or gnl_DSMZ_unitig_0_quiver_consensus_5873916_5872237 or gnl_DSMZ_unitig_0_quiver_consensus_835956_836534

7. dodecanoyl-[acyl-carrier-protein]:malonyl-[acyl-carrier-protein] C-acyltransferase (decarboxylating) (rxn05345_c0), EC 2.3.1.86
   H+ + Dodecanoyl-ACP + Malonyl-acyl-carrierprotein- => CO2 + 3-oxotetradecanoyl-acp + ACP  (cytosol)
   Genes: gnl_DSMZ_unitig_0_quiver_consensus_1908170_1906956 or gnl_DSMZ_unitig_0_quiver_consensus_1968596_1969837 or gnl_DSMZ_unitig_0_quiver_consensus_2598392_2596794 or gnl_DSMZ_unitig_0_quiver_consensus_3470051_3471631 or gnl_DSMZ_unitig_0_quiver_consensus_3985814_3987070 or gnl_DSMZ_unitig_0_quiver_consensus_4185976_4184468 or gnl_DSMZ_unitig_0_quiver_consensus_4565180_4563594 or gnl_DSMZ_unitig_0_quiver_consensus_5260070_5258406 or gnl_DSMZ_unitig_0_quiver_consensus_545906_544686 or gnl_DSMZ_unitig_0_quiver_consensus_5873916_5872237 or gnl_DSMZ_unitig_0_quiver_consensus_835956_836534

8. butyryl-[acyl-carrier protein]:malonyl-[acyl-carrier-protein] C-acyltransferase (decarboxylating) (rxn05346_c0), EC 2.3.1.86
   H+ + Butyryl-ACP + Malonyl-acyl-carrierprotein- => CO2 + 3-Oxohexanoyl-[acp] + ACP  (cytosol)
   Genes: gnl_DSMZ_unitig_0_quiver_consensus_1908170_1906956 or gnl_DSMZ_unitig_0_quiver_consensus_1968596_1969837 or gnl_DSMZ_unitig_0_quiver_consensus_2598392_2596794 or gnl_DSMZ_unitig_0_quiver_consensus_3470051_3471631 or gnl_DSMZ_unitig_0_quiver_consensus_3985814_3987070 or gnl_DSMZ_unitig_0_quiver_consensus_4185976_4184468 or gnl_DSMZ_unitig_0_quiver_consensus_4565180_4563594 or gnl_DSMZ_unitig_0_quiver_consensus_5260070_5258406 or gnl_DSMZ_unitig_0_quiver_consensus_545906_544686 or gnl_DSMZ_unitig_0_quiver_consensus_5873916_5872237 or gnl_DSMZ_unitig_0_quiver_consensus_835956_836534

9. Decanoyl-[acyl-carrier protein]:malonyl-[acyl-carrier-protein] C-acyltransferase (decarboxylating) (rxn05348_c0), EC 2.3.1.86
   H+ + Decanoyl-ACP + Malonyl-acyl-carrierprotein- => CO2 + 3-oxododecanoyl-acp + ACP  (cytosol)
   Genes: gnl_DSMZ_unitig_0_quiver_consensus_1908170_1906956 or gnl_DSMZ_unitig_0_quiver_consensus_1968596_1969837 or gnl_DSMZ_unitig_0_quiver_consensus_2598392_2596794 or gnl_DSMZ_unitig_0_quiver_consensus_3470051_3471631 or gnl_DSMZ_unitig_0_quiver_consensus_3985814_3987070 or gnl_DSMZ_unitig_0_quiver_consensus_4185976_4184468 or gnl_DSMZ_unitig_0_quiver_consensus_4565180_4563594 or gnl_DSMZ_unitig_0_quiver_consensus_5260070_5258406 or gnl_DSMZ_unitig_0_quiver_consensus_545906_544686 or gnl_DSMZ_unitig_0_quiver_consensus_5873916_5872237 or gnl_DSMZ_unitig_0_quiver_consensus_835956_836534

10. hexanoyl-[acyl-carrier protein]:malonyl-[acyl-carrier-protein] C-acyltransferase (decarboxylating) (rxn05350_c0), EC 2.3.1.86
   H+ + Hexanoyl-ACP + Malonyl-acyl-carrierprotein- => CO2 + 3-oxooctanoyl-acp + ACP  (cytosol)
   Genes: gnl_DSMZ_unitig_0_quiver_consensus_1908170_1906956 or gnl_DSMZ_unitig_0_quiver_consensus_1968596_1969837 or gnl_DSMZ_unitig_0_quiver_consensus_2598392_2596794 or gnl_DSMZ_unitig_0_quiver_consensus_3470051_3471631 or gnl_DSMZ_unitig_0_quiver_consensus_3985814_3987070 or gnl_DSMZ_unitig_0_quiver_consensus_4185976_4184468 or gnl_DSMZ_unitig_0_quiver_consensus_4565180_4563594 or gnl_DSMZ_unitig_0_quiver_consensus_5260070_5258406 or gnl_DSMZ_unitig_0_quiver_consensus_545906_544686 or gnl_DSMZ_unitig_0_quiver_consensus_5873916_5872237 or gnl_DSMZ_unitig_0_quiver_consensus_835956_836534

11. beta-ketoacyl-ACP synthase (2) (rxn08766_c0), EC 2.3.1.180
   H+ + Acetyl-CoA + Malonyl-acyl-carrierprotein- => CO2 + CoA + Acetoacetyl-ACP  (cytosol)

12. Acetyl-CoA:carbon-dioxide ligase (ADP-forming) (rxn06673_c0), EC 2.1.3.15
   Acetyl-CoA + Carboxybiotin-carboxyl-carrier protein => Malonyl-CoA + Holo-[carboxylase]  (cytosol)
   Genes: gnl_DSMZ_unitig_0_quiver_consensus_1344597_1345535 and gnl_DSMZ_unitig_0_quiver_consensus_2219596_2220456

Genes: gnl_DSMZ_unitig_0_quiver_consensus_1344597_1345535, gnl_DSMZ_unitig_0_quiver_consensus_2219596_2220456, gnl_DSMZ_unitig_0_quiver_consensus_1908170_1906956, gnl_DSMZ_unitig_0_quiver_consensus_1968596_1969837, gnl_DSMZ_unitig_0_quiver_consensus_2598392_2596794, gnl_DSMZ_unitig_0_quiver_consensus_3470051_3471631, gnl_DSMZ_unitig_0_quiver_consensus_3985814_3987070, gnl_DSMZ_unitig_0_quiver_consensus_4185976_4184468, gnl_DSMZ_unitig_0_quiver_consensus_4565180_4563594, gnl_DSMZ_unitig_0_quiver_consensus_5260070_5258406, gnl_DSMZ_unitig_0_quiver_consensus_545906_544686, gnl_DSMZ_unitig_0_quiver_consensus_5873916_5872237, gnl_DSMZ_unitig_0_quiver_consensus_835956_836534, gnl_DSMZ_unitig_0_quiver_consensus_2932272_2935331, gnl_DSMZ_unitig_0_quiver_consensus_3419041_3422097, gnl_DSMZ_unitig_0_quiver_consensus_4711756_4708244, gnl_DSMZ_unitig_0_quiver_consensus_4716292_4713167, gnl_DSMZ_unitig_0_quiver_consensus_4720954_4717688, gnl_DSMZ_unitig_0_quiver_consensus_4730790_4727614, gnl_DSMZ_unitig_0_quiver_consensus_4822891_4819673, gnl_DSMZ_unitig_0_quiver_consensus_3383549_3393055, gnl_DSMZ_unitig_0_quiver_consensus_3386798_3393154, gnl_DSMZ_unitig_0_quiver_consensus_3388073_3397105, gnl_DSMZ_unitig_0_quiver_consensus_3393302_3400600, gnl_DSMZ_unitig_0_quiver_consensus_3403093_3409359, gnl_DSMZ_unitig_0_quiver_consensus_3409498_3415758, gnl_DSMZ_unitig_0_quiver_consensus_3410824_3419649, gnl_DSMZ_unitig_0_quiver_consensus_3422829_3429188, gnl_DSMZ_unitig_0_quiver_consensus_3429357_3436112, gnl_DSMZ_unitig_0_quiver_consensus_4727494_4717817, gnl_DSMZ_unitig_0_quiver_consensus_4738548_4730836, gnl_DSMZ_unitig_0_quiver_consensus_4830643_4822946, gnl_DSMZ_unitig_0_quiver_consensus_5481612_5480776